Starch and sucrose metabolism - Xanthomonas sp. CPBF 426
KEGG pathway xaz00500
Organism: Xanthomonas sp. CPBF 426 (Prokaryotes > Bacteria > other Gammaproteobacteria > Xanthomonas)
Derived from the reference map by orthology, which does not show that the pathway is active here.
Only part of this genome's gene assignments is listed here.
Class: Metabolism > Carbohydrate metabolism

Trehalose biosynthesis, D-glucose-1P => trehalose (module M00565, partly present)
Step 1: D-Glucose 1-phosphate => ADP-glucose. Reaction R00948.
Step 2: ADP-glucose => Amylose. ADP-glucose + Amylose <=> ADP + Amylose (R02421, EC 2.4.1.21). Catalysed by starch synthase: glgA (XSP_000420).
Step 3: Amylose <=> Starch (R02110, EC 2.4.1.18). Catalysed by 1,4-alpha-glucan branching enzyme: XSP_000421.
Step 4: Starch => Maltodextrin. Starch + n H2O <=> (n+1) Maltodextrin (R11261, EC 3.2.1.68). Catalysed by isoamylase: glgX (XSP_000426), glgX (XSP_003023).
Step 5: Maltodextrin <=> 1-alpha-D-[(1->4)-alpha-D-Glucosyl](n-1)-alpha-D-glucopyranoside (R01824, EC 5.4.99.15). Catalysed by (1->4)-alpha-D-glucan 1-alpha-D-glucosylmutase: treY (XSP_000424).
Step 6: 1-alpha-D-[(1->4)-alpha-D-Glucosyl](n-1)-alpha-D-glucopyranoside => alpha,alpha-Trehalose. 1-alpha-D-[(1->4)-alpha-D-Glucosyl](n-1)-alpha-D-glucopyranoside + H2O <=> alpha,alpha-Trehalose + Maltodextrin (R11256, EC 3.2.1.141). Catalysed by maltooligosyltrehalose trehalohydrolase: treZ (XSP_000422).

Further reactions
D-Glucose 1-phosphate => UDP-glucose. UTP + D-Glucose 1-phosphate <=> Diphosphate + UDP-glucose (R00289, EC 2.7.7.9). Catalysed by UTP--glucose-1-phosphate uridylyltransferase: galU (XSP_002213).
Starch => D-Glucose 1-phosphate. Starch + Orthophosphate <=> Amylose + D-Glucose 1-phosphate (R02111, EC 2.4.1.1). Catalysed by 4-alpha-glucanotransferase: malQ (XSP_000423).
D-Glucose 1-phosphate <=> D-Glucose 6-phosphate (R08639, EC 5.4.2.2). Catalysed by phosphomannomutase / phosphoglucomutase: XSP_003320, XSP_003754.
D-Glucose 1-phosphate => CDP-glucose. CTP + D-Glucose 1-phosphate <=> Diphosphate + CDP-glucose (R00956, EC 2.7.7.33). Catalysed by glucose-1-phosphate cytidylyltransferase: rfbF (XSP_002088).
D-Glucose => D-Glucose 6-phosphate. ATP + D-Glucose <=> ADP + D-Glucose 6-phosphate (R00299, EC 2.7.1.2). Catalysed by glucokinase: XSP_002914.
alpha,alpha-Trehalose => D-Glucose. alpha,alpha-Trehalose + H2O <=> 2 D-Glucose (R00010, EC 3.2.1.28). Catalysed by alpha,alpha-trehalase: treA (XSP_000629).
D-Glucose 6-phosphate <=> D-Fructose 6-phosphate (R00771, EC 5.3.1.9). Catalysed by glucose-6-phosphate isomerase: pgi (XSP_001847).
alpha,alpha'-Trehalose 6-phosphate => alpha,alpha-Trehalose. alpha,alpha'-Trehalose 6-phosphate + H2O <=> alpha,alpha-Trehalose + Orthophosphate (R02778, EC 3.1.3.12). Catalysed by trehalose 6-phosphate phosphatase: otsB (XSP_002993).
Cellobiose => D-Glucose. Cellobiose + H2O <=> 2 D-Glucose (R00306, EC 3.2.1.21). Catalysed by beta-glucosidase: XSP_003583.
Cellulose => Cellodextrin. Cellulose + H2O <=> Cellulose + Cellodextrin (R11307, EC 3.2.1.4). Catalysed by endoglucanase: XSP_000027, XSP_000029, XSP_002412.
Cellodextrin => Cellobiose + D-Glucose. Cellodextrin + (n-2) H2O <=> (n-2) D-Glucose + Cellobiose (R02887, EC 3.2.1.21). Catalysed by beta-glucosidase: XSP_003583.
Cellodextrin <=> Cellobiose (R11308, EC 3.2.1.4). Catalysed by endoglucanase: XSP_000027, XSP_000029, XSP_002412.
Starch <=> Dextrin + Maltose (R02112, EC 3.2.1.1). Catalysed by maltose alpha-D-glucosyltransferase / alpha-amylase: treS (XSP_000159).
Maltose => D-Glucose. Maltose + H2O <=> 2 D-Glucose (R00028, EC 3.2.1.20). Catalysed by alpha-glucosidase: XSP_002487.
Maltose <=> alpha,alpha-Trehalose (R01557, EC 5.4.99.16). Catalysed by maltose alpha-D-glucosyltransferase / alpha-amylase: treS.
Maltose => D-Glucose + Amylose. Amylose + n D-Glucose <=> n Maltose (R05196, EC 2.4.1.25). Catalysed by 4-alpha-glucanotransferase: malQ.
Maltodextrin => Maltose. Maltodextrin + H2O <=> Maltose (R11262, EC 3.2.1.1). Catalysed by maltose alpha-D-glucosyltransferase / alpha-amylase: treS.
Sucrose => D-Glucose + D-Fructose. Sucrose + H2O <=> D-Fructose + D-Glucose (R00801, EC 3.2.1.20). Catalysed by alpha-glucosidase: XSP_002487.
beta-D-Glucoside => D-Glucose. beta-D-Glucoside + H2O <=> D-Glucose + ROH (R03527, EC 3.2.1.21). Catalysed by beta-glucosidase: XSP_003583.
